UTI89 (PaulineGHG/aucomana): acetylene degradation
Organism: an organism or community that the file does not name
4 reactions and 19 genes.

reaction | equation | compartment | EC | gene rule | PMID
acetate kinase | ATP + acetate <=> ADP + acetyl phosphate | cytosol | - | (UTI89_C3550) or (UTI89_C2579) or (UTI89_C2052) | -
phosphate acetyltransferase | phosphate + acetyl-CoA <=> acetyl phosphate + CoA | cytosol | - | (UTI89_C2581) or (UTI89_C2787) or (UTI89_C2782) | -
hypothetical protein | ethanol + NAD+ <=> acetaldehyde + NADH + H+ | cytosol | - | (UTI89_C4131 and UTI89_C4965) or (UTI89_C2777) or (UTI89_C0376) or (UTI89_C1438 and UTI89_C4967) or (UTI89_C1696) or (UTI89_C0602) or (UTI89_C0680) or (UTI89_C4465) or (UTI89_C3684) or (UTI89_C0359) | -
hypothetical protein | acetaldehyde + CoA + NAD+ <=> acetyl-CoA + NADH + H+ | cytosol | - | (UTI89_C2779) or (UTI89_C1438 and UTI89_C4967) | -

Genes: UTI89_C2779, UTI89_C1438, UTI89_C4967, UTI89_C3550, UTI89_C2579, UTI89_C2052, UTI89_C4131, UTI89_C4965, UTI89_C2777, UTI89_C0376, UTI89_C1696, UTI89_C0602, UTI89_C0680, UTI89_C4465, UTI89_C3684, UTI89_C0359, UTI89_C2581, UTI89_C2787, UTI89_C2782